One subsystem of Nostoc_sp__PCC_7120_net_KBase_model (jackmeersman/ComputationalBiologyResearch), a genome-scale metabolic model of Nostoc sp. PCC 7120 = FACHB-418: 12 reactions and 9 genes.
The model file names no subsystems; reactions are grouped by the subsystem or pathway that their identifiers have in BiGG, VMH, KEGG or MetaCyc, so a group may be only a fragment of its pathway.

1. D-erythrose 4-phosphate:NAD+ oxidoreductase, EC 1.2.1.72
   H2O + NAD + D-Erythrose4-phosphate -> NADH + 2 H+ + 4-Phosphoerythronate  (cytosol_0)
   Genes: kb|g.74.peg.2577 or kb|g.74.peg.615

2. NAD-dependent threonine 4-phosphate dehydrogenase, EC 1.1.1.262
   NAD + 4-(Phosphonooxy)-threonine <-> NADH + H+ + 2-Amino-3-oxo-4-phosphonooxybutyrate  (cytosol_0)
   Genes: ((kb|g.74.peg.5580)) or ((kb|g.74.peg.5580))

3. rxn05116
   H+ + 2-Amino-3-oxo-4-phosphonooxybutyrate -> CO2 + 3-Amino-2-oxopropyl phosphate  (cytosol_0)
   Genes: kb|g.74.peg.5580

4. pyridoxine 5'-phosphate synthase, EC 2.6.99.2
   1-deoxy-D-xylulose5-phosphate + 3-Amino-2-oxopropyl phosphate -> 2 H2O + Phosphate + H+ + Pyridoxine phosphate  (cytosol_0)
   Genes: kb|g.74.peg.5354

5. ATP pyridoxine 5 phosphotransferase, EC 2.7.1.-, 2.7.1.35
   ATP + Pyridoxol <-> ADP + H+ + Pyridoxine phosphate  (cytosol_0)
   Genes: kb|g.74.peg.6145

6. Pyridoxine 5-phosphate:oxygen oxidoreductase (deaminating), EC 1.4.3.5
   O2 + Pyridoxine phosphate -> Pyridoxal phosphate + H2O2  (cytosol_0)
   Genes: kb|g.74.peg.509

7. ATP:pyridoxal 5'-phosphotransferase, EC 2.7.1.35
   ATP + Pyridoxal <-> ADP + Pyridoxal phosphate + H+  (cytosol_0)
   Genes: kb|g.74.peg.6145

8. O-Phospho-4-hydroxy-L-threonine phospho-lyase (adding water), EC 4.2.3.1
   H2O + 4-(Phosphonooxy)-threonine -> Phosphate + 4-Hydroxy-L-threonine  (cytosol_0)
   Genes: kb|g.74.peg.1471 or kb|g.74.peg.3186

9. ATP:pyridoxal 5'-phosphotransferase, EC 2.7.1.35
   ATP + PM <-> ADP + H+ + Pyridoxamine phosphate  (cytosol_0)
   Genes: kb|g.74.peg.6145

10. Pyridoxamine-5'-phosphate:oxygen oxidoreductase (deaminating), EC 1.4.3.5
   H2O + O2 + Pyridoxamine phosphate -> NH3 + Pyridoxal phosphate + H2O2  (cytosol_0)
   Genes: kb|g.74.peg.509

11. O-Phospho-4-hydroxy-L-threonine:2-oxoglutarate aminotransferase, EC 2.6.1.52
   2-Oxoglutarate + 4-(Phosphonooxy)-threonine <-> L-Glutamate + 2-Oxo-3-hydroxy-4-phosphobutanoate  (cytosol_0)
   Genes: kb|g.74.peg.1806

12. Pyridoxal 5 phosphate synthase
   D-Ribulose5-phosphate + L-Glutamine + Glyceraldehyde3-phosphate -> Phosphate + Pyridoxal phosphate + 3 H2O + H+ + L-Glutamate  (cytosol_0)
   Genes: unknown gene

Genes: kb|g.74.peg.5354, kb|g.74.peg.2577, kb|g.74.peg.615, kb|g.74.peg.509, kb|g.74.peg.5580, kb|g.74.peg.6145, kb|g.74.peg.1471, kb|g.74.peg.3186, kb|g.74.peg.1806

Subsystem: Vitamin B6 metabolism